Ascorbate and aldarate metabolism in Bacillus sp. JS
Subsystem of Path2Models BMID000000142568, a genome-scale metabolic model of Bacillus sp. JS. It holds 5 reactions and 6 genes.
The model assigns no subsystems; reactions are grouped by the KEGG pathway of their KEGG reaction, so a group may be only a fragment of its pathway. Arrows are two-way because the pipeline did not curate directions.

1. L-ribulose-5-phosphate 4-epimerase (MNXR4588_i), EC 5.1.3.4
   D-xylulose 5-phosphate(2-) ⇌ L-ribulose 5-phosphate(2-)  (intracellular)
   Genes: MY9_2870
   KEGG R05850

2. UDP-glucose:NAD+ 6-oxidoreductase (MNXR24865_i), EC 1.1.1.22
   H2O + UDP-D-glucose(2-) + 2 NAD(+) ⇌ 3 H(+) + 2 NADH(2-) + UDP-alpha-D-glucuronate(3-)  (intracellular)
   Genes: MY9_3092 or MY9_3607 or MY9_3688
   KEGG R00286

3. D-Glucarate hydro-lyase (MNXR2675_i), EC 4.2.1.40
   H2O + 5-dehydro-4-deoxy-D-glucarate(2-) ⇌ D-glucarate  (intracellular)
   Genes: MY9_0250
   KEGG R02752

4. D-glucarate hydro-lyase (MNXR17798_i), EC 4.2.1.40
   H2O + 2-dehydro-3-deoxy-D-glucarate(2-) ⇌ D-glucarate  (intracellular)
   Genes: MY9_0250
   KEGG R08056

5. galactarate hydro-lyase (5-dehydro-4-deoxy-D-glucarate-forming) (MNXR2498_i), EC 4.2.1.42
   H2O + 5-dehydro-4-deoxy-D-glucarate(2-) ⇌ D-galactarate  (intracellular)
   Genes: MY9_0252
   KEGG R05608